Lysine degradation in Chlamydia trachomatis L1/1322/p2
Subsystem of Path2Models BMID000000142768, a genome-scale metabolic model of Chlamydia trachomatis L1/1322/p2. It holds 2 reactions and 3 genes.
The model assigns no subsystems; reactions are grouped by the KEGG pathway of their KEGG reaction, so a group may be only a fragment of its pathway. Arrows are two-way because the pipeline did not curate directions.

1. 2-Oxoadipate:lipoamde 2-oxidoreductase(decarboxylating and acceptor-succinylating) (MNXR48472_i), EC 1.2.4.2
   2 H(+) + 2-oxoadipate(2-) + Enzyme N6-(lipoyl)lysine <-> CO(2) + [Dihydrolipoyllysine-residue succinyltransferase] S-glutaryldihydrolipoyllysine  (intracellular)
   Genes: L11322_00056

2. Glutaryl-CoA:dihydrolipoamide S-succinyltransferase (MNXR15077_i), EC 2.3.1.61
   dihydrolipoylprotein + glutaryl-CoA(5-) <-> CoA + [Dihydrolipoyllysine-residue succinyltransferase] S-glutaryldihydrolipoyllysine  (intracellular)
   Genes: L11322_00057 or L11322_00415

Genes: L11322_00056, L11322_00057, L11322_00415